De Novo Triacylglycerol Biosynthesis TG(i-20:0/i-17:0/a-17:0) (PW165896)

Organism: Bos taurus
Category: Metabolic
Propagated by homology from PW041423

Reactions among these elements:
1. Dihydroxyacetone phosphate + NADH => Glycerol 3-phosphate + NAD; catalyst: Glycerol-3-phosphate dehydrogenase [NAD(+)], cytoplasmic (GPD1)
2. Isoeicosanoyl-CoA + Glycerol 3-phosphate => Coenzyme A + LysoPA(i-20:0/0:0); catalyst: Glycerol-3-phosphate acyltransferase (GNPAT)
3. LysoPA(i-20:0/0:0) + Isoheptadecanoyl-CoA => Coenzyme A + PA(i-20:0/i-17:0); catalyst: 1-Acyl-sn-glycerol-3-phosphate acyltransferase (AGPAT1)
4. PA(i-20:0/i-17:0) + Water => DG(i-20:0/i-17:0/0:0) + Phosphate; catalyst: Phosphatidate phosphatase
5. DG(i-20:0/i-17:0/0:0) + Anteisoheptadecanoyl-CoA => TG(i-20:0/i-17:0/a-17:0) + Coenzyme A; catalyst: Diacylglycerol O-acyltransferase

Proteins:
Glycerol-3-phosphate dehydrogenase [NAD(+)], cytoplasmic (GPD1, Q5EA88)

Metabolites:
Anteisoheptadecanoyl-CoA; Coenzyme A; DG(i-20:0/i-17:0/0:0); Dihydroxyacetone phosphate; Glycerol 3-phosphate; Hydrogen Ion; Isoeicosanoyl-CoA; Isoheptadecanoyl-CoA; LysoPA(i-20:0/0:0); NAD; NADH; PA(i-20:0/i-17:0); Phosphate; TG(i-20:0/i-17:0/a-17:0); Water

Summary:
A triglyceride (TG, triacylglycerol, TAG, or triacylglyceride) is an ester derived from glycerol and three fatty acids. Triglycerides are the main constituents of body fat in humans and other animals, as well as vegetable fat. They are also present in the blood to enable the bidirectional transference of adipose fat and blood glucose from the liver, and are a major component of human skin oils. (Wikipedia) De novo biosynthesis of triglycerides is also known as the phosphatidic acid pathway, and it is mainly associated with the liver and adipose tissue. All membrane-localized enzymes are coloured dark green in the image. First, dihydroxyacetone phosphate (or glycerone phosphate) from glycolysis is used by the cytosolic enzyme glycerol-3-phosphate dehydrogenase [NAD(+)] to synthesize sn-glycerol 3-phosphate. Second, the mitochondrial outer membrane enzyme glycerol-3-phosphate acyltransferase esterifies an acyl-group to the sn-1 position of sn-glycerol 3-phosphate to form 1-acyl-sn-glycerol 3-phosphate (lysophosphatidic acid or LPA). The next three steps are localized to the endoplasmic reticulum membrane. The enzyme 1-acyl-sn-glycerol-3-phosphate acyltransferase converts LPA into phosphatidic acid (1,2-diacyl-sn-glycerol 3-phosphate) by esterifying an acyl-group to the sn-2 position of the glycerol backbone. Next, magnesium-dependent phosphatidate phosphatase catalyzes the conversion of phosphatidic acid into diacylglycerol. Last, the enzyme diacylglycerol O-acyltransferase synthesizes triacylglycerol from diacylglycerol and a fatty acyl-CoA.